Lactobacillus casei strain Lbs2 (Tjmoutinho/Lactobacillus): Pyrimidine metabolism
Organism: Lacticaseibacillus casei
39 reactions and 45 genes.
The model file names no subsystems; reactions are grouped by the subsystem or pathway that their identifiers have in BiGG, VMH, KEGG or MetaCyc, so a group may be only a fragment of its pathway.

reaction | equation | compartment | EC | gene rule | PMID
rxn00364_c: ATP:CMP phosphotransferase | ATP + CMP + H+ <=> ADP + CDP | cytosol | 2.7.4.14, 2.7.4.25 | 1582__SBML_DOT!SBML_DOT__peg_._2034 | -
rxn06076_c: 2'-Deoxycytidine diphosphate:oxidized-thioredoxin 2'-oxidoreductase | CDP + trdrd => H2O + dCDP + trdox | cytosol | 1.17.4.1 | (1582__SBML_DOT!SBML_DOT__peg_._1936 or 1582__SBML_DOT!SBML_DOT__peg_._2784) and (1582__SBML_DOT!SBML_DOT__peg_._2460 or 1582__SBML_DOT!SBML_DOT__peg_._2461 or 1582__SBML_DOT!SBML_DOT__peg_._689) | -
rxn01673_c: ATP:dCDP phosphotransferase | ATP + dCDP <=> ADP + dCTP | cytosol | 2.7.4.6 | 1582__SBML_DOT!SBML_DOT__peg_._1693 or 1582__SBML_DOT!SBML_DOT__peg_._2795 | -
rxn05059_c: dCTP aminohydrolase (dUMP-forming) | 2 H2O + dCTP <=> PPi + NH3 + H+ + dUMP | cytosol | 3.5.4.30 | 1582__SBML_DOT!SBML_DOT__peg_._813 | -
rxn01517_c: ATP:dUMP phosphotransferase | ATP + H+ + dUMP <=> ADP + dUDP | cytosol | 2.7.4.4, 2.7.4.9 | 1582__SBML_DOT!SBML_DOT__peg_._3186 | -
rxn01678_c: ATP:dUDP phosphotransferase | ATP + dUDP <=> ADP + dUTP | cytosol | 2.7.4.6 | 1582__SBML_DOT!SBML_DOT__peg_._1693 or 1582__SBML_DOT!SBML_DOT__peg_._2795 | -
rxn01519_c: dUTP nucleotidohydrolase | H2O + dUTP => PPi + 2 H+ + dUMP | cytosol | 3.6.1.19, 3.6.1.23 | (1582__SBML_DOT!SBML_DOT__peg_._1798 or 1582__SBML_DOT!SBML_DOT__peg_._923) or 1582__SBML_DOT!SBML_DOT__peg_._1452 | -
rxn01520_c: 5,10-Methylenetetrahydrofolate:dUMP C-methyltransferase | 5-10-Methylenetetrahydrofolate + dUMP => dTMP + Dihydrofolate | cytosol | 2.1.1.45 | 1582__SBML_DOT!SBML_DOT__peg_._743 or 1582__SBML_DOT!SBML_DOT__peg_._747 | -
rxn01513_c: ATP:dTMP phosphotransferase | ATP + H+ + dTMP => ADP + dTDP | cytosol | 2.7.4.12, 2.7.4.13, 2.7.4.9 | - | -
rxn01512_c: ATP:dTDP phosphotransferase | ATP + dTDP <=> ADP + TTP | cytosol | 2.7.4.6 | 1582__SBML_DOT!SBML_DOT__peg_._1693 or 1582__SBML_DOT!SBML_DOT__peg_._2795 | -
rxn01219_c: ATP:dCMP phosphotransferase | ATP + H+ + dCMP <=> ADP + dCDP | cytosol | 2.7.4.14, 2.7.4.25 | 1582__SBML_DOT!SBML_DOT__peg_._2034 | -
rxn05289_c: NADPH:oxidized-thioredoxin oxidoreductase | NADPH + H+ + trdox <=> NADP + trdrd | cytosol | 1.6.4.5, 1.8.1.9 | 1582__SBML_DOT!SBML_DOT__peg_._1395 or 1582__SBML_DOT!SBML_DOT__peg_._977 | -
rxn05235_c: 2'-Deoxyuridine 5'-triphosphate:oxydized-thioredoxin 2'-oxidoreductase | CTP + trdrd => H2O + dCTP + trdox | cytosol | 1.17.4.2 | 1582__SBML_DOT!SBML_DOT__peg_._3009 or 1582__SBML_DOT!SBML_DOT__peg_._3010 or 1582__SBML_DOT!SBML_DOT__peg_._3119 | -
rxn05236_c: 2'-Deoxyuridine 5'-triphosphate:oxydized-thioredoxin 2'-oxidoreductase | UTP + trdrd => H2O + dUTP + trdox | cytosol | 1.17.4.2 | 1582__SBML_DOT!SBML_DOT__peg_._3009 or 1582__SBML_DOT!SBML_DOT__peg_._3010 or 1582__SBML_DOT!SBML_DOT__peg_._3119 | -
rxn06075_c: 2'-Deoxyuridine 5'-diphosphate:oxidized-thioredoxin 2'-oxidoreductase | UDP + trdrd => H2O + dUDP + trdox | cytosol | 1.17.4.1 | (1582__SBML_DOT!SBML_DOT__peg_._1936 or 1582__SBML_DOT!SBML_DOT__peg_._2784) and (1582__SBML_DOT!SBML_DOT__peg_._2460 or 1582__SBML_DOT!SBML_DOT__peg_._2461 or 1582__SBML_DOT!SBML_DOT__peg_._689) | -
rxn00409_c: ATP:CDP phosphotransferase | ATP + CDP <=> ADP + CTP | cytosol | 2.7.4.6 | 1582__SBML_DOT!SBML_DOT__peg_._1693 or 1582__SBML_DOT!SBML_DOT__peg_._2795 | -
rxn00410_c: UTP:ammonia ligase(ADP-forming) | ATP + NH3 + UTP <=> ADP + Phosphate + CTP + 2 H+ | cytosol | 6.3.4.2 | 1582__SBML_DOT!SBML_DOT__peg_._127 or (1582__SBML_DOT!SBML_DOT__peg_._1747 or 1582__SBML_DOT!SBML_DOT__peg_._1750) | -
rxn01217_c: dCMP aminohydrolase | H2O + H+ + dCMP => NH3 + dUMP | cytosol | 3.5.4.12 | 1582__SBML_DOT!SBML_DOT__peg_._901 | -
rxn01362_c: Orotidine-5'-phosphate:diphosphate phospho-alpha-D-ribosyl-transferase | PRPP + Orotate => PPi + H+ + Orotidylic acid | cytosol | 2.4.2.10 | 1582__SBML_DOT!SBML_DOT__peg_._2552 | -
rxn01465_c: (S)-Dihydroorotate amidohydrolase | H2O + S-Dihydroorotate <=> H+ + N-Carbamoyl-L-aspartate | cytosol | 3.5.2.3 | 1582__SBML_DOT!SBML_DOT__peg_._2472 | -
rxn00707_c: ITP:cytidine 5'-phosphotransferase | ITP + Cytidine <=> CMP + H+ + IDP | cytosol | 2.7.1.48 | 1582__SBML_DOT!SBML_DOT__peg_._2034 | -
rxn00715_c: ITP:uridine 5'-phosphotransferase | ITP + Uridine <=> H+ + IDP + UMP | cytosol | 2.7.1.48 | 1582__SBML_DOT!SBML_DOT__peg_._2894 | -
rxn00713_c: GTP:uridine 5'-phosphotransferase | GTP + Uridine <=> GDP + H+ + UMP | cytosol | 2.7.1.48 | 1582__SBML_DOT!SBML_DOT__peg_._2894 | -
rxn00119_c: ATP:UMP phosphotransferase | ATP + H+ + UMP <=> ADP + UDP | cytosol | 2.7.4.14, 2.7.4.22, 2.7.4.4 | (1582__SBML_DOT!SBML_DOT__peg_._1210 or 1582__SBML_DOT!SBML_DOT__peg_._1917) or 1582__SBML_DOT!SBML_DOT__peg_._3186 | -
rxn00709_c: ATP:uridine 5'-phosphotransferase | ATP + Uridine <=> ADP + H+ + UMP | cytosol | 2.7.1.48 | 1582__SBML_DOT!SBML_DOT__peg_._2894 | -
rxn00369_c: GTP:cytidine 5'-phosphotransferase | GTP + Cytidine <=> GDP + CMP + H+ | cytosol | 2.7.1.-, 2.7.1.48 | 1582__SBML_DOT!SBML_DOT__peg_._2894 | -
rxn02762_c: 2',3'-Cyclic CMP 3'-nucleotidohydrolase | H2O + 2',3'-Cyclic CMP => H+ + 3'-CMP | cytosol | 3.1.4.16 | 1582__SBML_DOT!SBML_DOT__peg_._714 | -
rxn02522_c: 2',3'-Cyclic UMP 3'-nucleotidohydrolase | H2O + 2',3'-Cyclic UMP => H+ + 3'-UMP | cytosol | 3.1.4.16 | 1582__SBML_DOT!SBML_DOT__peg_._714 | -
rxn00414_c: hydrogen-carbonate:L-glutamine amido-ligase (ADP-forming, carbamate-phosphorylating) | H2O + 2 ATP + L-Glutamine + H2CO3 => 2 ADP + Phosphate + L-Glutamate + 2 H+ + Carbamoylphosphate | cytosol | 6.3.5.5 | 1582__SBML_DOT!SBML_DOT__peg_._1870 or 1582__SBML_DOT!SBML_DOT__peg_._2473 | -
rxn01018_c: Carbamoyl-phosphate:L-aspartate carbamoyltransferase | L-Aspartate + Carbamoylphosphate => Phosphate + H+ + N-Carbamoyl-L-aspartate | cytosol | 2.1.3.2 | 1582__SBML_DOT!SBML_DOT__peg_._2471 | -
rxn00365_c: ATP:cytidine 5'-phosphotransferase | ATP + Cytidine <=> ADP + CMP + H+ | cytosol | 2.7.1.-, 2.7.1.213, 2.7.1.48 | 1582__SBML_DOT!SBML_DOT__peg_._2894 | -
rxn01800_c: Deoxycytidine aminohydrolase | H2O + H+ + Deoxycytidine => NH3 + Deoxyuridine | cytosol | 3.5.4.14, 3.5.4.5 | 1582__SBML_DOT!SBML_DOT__peg_._813 or (1582__SBML_DOT!SBML_DOT__peg_._2870 or 1582__SBML_DOT!SBML_DOT__peg_._3206) | -
rxn01799_c: deoxyuridine:orthophosphate 2-deoxy-D-ribosyltransferase | Phosphate + Deoxyuridine <=> Uracil + deoxyribose-1-phosphate | cytosol | 2.4.2.1, 2.4.2.23, 2.4.2.3 | 1582__SBML_DOT!SBML_DOT__peg_._1163 | -
rxn00776_c: uracil hydro-lyase (adding D-ribose 5-phosphate;pseudouridine-5'-phosphate-forming) | Uracil + ribose-5-phosphate => H2O + Pseudouridine 5'-phosphate | cytosol | 3.2.-.-, 4.2.1.70 | (1582__SBML_DOT!SBML_DOT__peg_._1063 or 1582__SBML_DOT!SBML_DOT__peg_._1064) and (1582__SBML_DOT!SBML_DOT__peg_._727 or 1582__SBML_DOT!SBML_DOT__peg_._793) and 1582__SBML_DOT!SBML_DOT__peg_._2469 | -
rxn00711_c: UMP:diphosphate phospho-alpha-D-ribosyltransferase | Uracil + PRPP => PPi + H+ + UMP | cytosol | 2.4.2.9 | (1582__SBML_DOT!SBML_DOT__peg_._1611 or 1582__SBML_DOT!SBML_DOT__peg_._2470) and (1582__SBML_DOT!SBML_DOT__peg_._1957 or 1582__SBML_DOT!SBML_DOT__peg_._372) | -
rxn01368_c: Cytidine aminohydrolase | H2O + H+ + Cytidine => NH3 + Uridine | cytosol | 3.5.4.5 | 1582__SBML_DOT!SBML_DOT__peg_._813 or (1582__SBML_DOT!SBML_DOT__peg_._2870 or 1582__SBML_DOT!SBML_DOT__peg_._3206) | -
rxn00117_c: ATP:UDP phosphotransferase | ATP + UDP <=> ADP + UTP | cytosol | 2.7.4.6 | 1582__SBML_DOT!SBML_DOT__peg_._1693 or 1582__SBML_DOT!SBML_DOT__peg_._2795 | -
rxn00412_c: UTP:L-glutamine amido-ligase (ADP-forming) | H2O + ATP + L-Glutamine + UTP => ADP + Phosphate + L-Glutamate + CTP + 2 H+ | cytosol | 6.3.4.2 | 1582__SBML_DOT!SBML_DOT__peg_._127 or (1582__SBML_DOT!SBML_DOT__peg_._1747 or 1582__SBML_DOT!SBML_DOT__peg_._1750) | -
rxn00368_c: UTP:cytidine 5'-phosphotransferase | UTP + Cytidine <=> UDP + CMP + H+ | cytosol | 2.7.1.48 | 1582__SBML_DOT!SBML_DOT__peg_._2894 | -

Genes: 1582__SBML_DOT!SBML_DOT__peg_._2034, 1582__SBML_DOT!SBML_DOT__peg_._1693, 1582__SBML_DOT!SBML_DOT__peg_._2795, 1582__SBML_DOT!SBML_DOT__peg_._3009, 1582__SBML_DOT!SBML_DOT__peg_._3010, 1582__SBML_DOT!SBML_DOT__peg_._3119, 1582__SBML_DOT!SBML_DOT__peg_._901, 1582__SBML_DOT!SBML_DOT__peg_._2552, 1582__SBML_DOT!SBML_DOT__peg_._2472, 1582__SBML_DOT!SBML_DOT__peg_._2894, 1582__SBML_DOT!SBML_DOT__peg_._714, 1582__SBML_DOT!SBML_DOT__peg_._1063, 1582__SBML_DOT!SBML_DOT__peg_._1064, 1582__SBML_DOT!SBML_DOT__peg_._727, 1582__SBML_DOT!SBML_DOT__peg_._793, 1582__SBML_DOT!SBML_DOT__peg_._2469, 1582__SBML_DOT!SBML_DOT__peg_._1611, 1582__SBML_DOT!SBML_DOT__peg_._2470, 1582__SBML_DOT!SBML_DOT__peg_._1957, 1582__SBML_DOT!SBML_DOT__peg_._372, 1582__SBML_DOT!SBML_DOT__peg_._127, 1582__SBML_DOT!SBML_DOT__peg_._1747, 1582__SBML_DOT!SBML_DOT__peg_._1750, 1582__SBML_DOT!SBML_DOT__peg_._2471, 1582__SBML_DOT!SBML_DOT__peg_._1870, 1582__SBML_DOT!SBML_DOT__peg_._2473, 1582__SBML_DOT!SBML_DOT__peg_._813, 1582__SBML_DOT!SBML_DOT__peg_._3186, 1582__SBML_DOT!SBML_DOT__peg_._2870, 1582__SBML_DOT!SBML_DOT__peg_._3206, 1582__SBML_DOT!SBML_DOT__peg_._1936, 1582__SBML_DOT!SBML_DOT__peg_._2784, 1582__SBML_DOT!SBML_DOT__peg_._2460, 1582__SBML_DOT!SBML_DOT__peg_._2461, 1582__SBML_DOT!SBML_DOT__peg_._689, 1582__SBML_DOT!SBML_DOT__peg_._1210, 1582__SBML_DOT!SBML_DOT__peg_._1917, 1582__SBML_DOT!SBML_DOT__peg_._1163, 1582__SBML_DOT!SBML_DOT__peg_._1798, 1582__SBML_DOT!SBML_DOT__peg_._923, 1582__SBML_DOT!SBML_DOT__peg_._1452, 1582__SBML_DOT!SBML_DOT__peg_._1395, 1582__SBML_DOT!SBML_DOT__peg_._977, 1582__SBML_DOT!SBML_DOT__peg_._743, 1582__SBML_DOT!SBML_DOT__peg_._747